Propanoate metabolism in Homo sapiens
Subsystem of blankName (saracardoso/Metabolic_Models), a genome-scale metabolic model of Homo sapiens. It holds 21 reactions and 45 genes.

- ATP + CoA + propanoate → AMP + PPi + propanoyl-CoA in the cytosol. MAR00153 (EC 6.2.1.17, 6.2.1.1, 3.1.2.2), encoded by ACSS3 or ACSS2 or ACSS1. PMID 11013297, 11013297, 10843999, 11150295, 1924964, 2009071, 7341659. Rhea 20374, 20373; KEGG R00925; MetaNetX MNXR106753, MNXR95222. Closed in the default model.
- AMP + H+ + propanoyl-CoA → CoA + propinol adenylate in the cytosol. MAR04331 (EC 6.2.1.17, 6.2.1.1), encoded by ACSS3 or ACSS2 or ACSS1. PMID 10843999, 1924964, 2009071, 2884217, 7341659. KEGG R00926; MetaNetX MNXR105315, MNXR106754. Closed in the default model.
- H2O + OAA + propanoyl-CoA → 2-methylcitrate + CoA + H+ in the cytosol. MAR08078, no gene assigned. Rhea 57493, 57492; KEGG R00931; MetaNetX MNXR101417.
- 2-oxobutyrate + CoA + NAD+ → CO2 + NADH + propanoyl-CoA in the mitochondria. MAR03800 (EC 1.2.7.2), encoded by BCKDHB and DLD and DBT and BCKDHA. PMID 2649080, 283398, 3718468, 9381974. MetaNetX MNXR102133.
- FAD + propanoyl-CoA → acrylyl-CoA + FADH2 in the mitochondria. MAR03212 (EC 1.3.99.3), encoded by ACAD10 or ACADM or ACADS or ACAD8 or ACAD9 or ACADSB or ACAD11. KEGG R00924; MetaNetX MNXR103101. Closed in the default model.
- AMP + PPi + propanoyl-CoA → ATP + CoA + propanoate in the mitochondria. MAR03797 (EC 6.2.1.17), encoded by ACSS3 or ACSS2 or ACSS1. PMID 10843999, 11150295, 1924964, 2009071, 7341659. Rhea 20376, 20373; KEGG R00925; MetaNetX MNXR106753, MNXR95222. Closed in the default model.
- ATP + H+ + propanoate → PPi + propinol adenylate in the mitochondria. MAR04460 (EC 6.2.1.1, 6.2.1.17), encoded by ACSS3 or ACSS2 or ACSS1. PMID 10843999, 1924964, 2009071, 2884217, 7341659. KEGG R01354; MetaNetX MNXR105322, MNXR106947. Closed in the default model.
- 2 propanoyl-CoA → CoA + 2-Methyl-3-Oxo-Valeryl Coenzyme A in the mitochondria. Formation of 2-Methyl-3-Oxo-Valeryl Coa (EC 2.3.1.9), encoded by ACAT1. Closed in the default model.
- H2O + 2-Methyl-3-Oxo-Valeryl Coenzyme A → CoA + H+ + 2-Methyl-3-Oxo-Valerate in the mitochondria. Formation of 2-Methyl-3-Oxo-Valerate, no gene assigned. Closed in the default model.
- H+ + malonyl-CoA → acetyl-CoA + CO2 in the cytosol. MAR04105 (EC 4.1.1.9), encoded by MLYCD. PMID 101148, 10455107, 15003260, 4180063, 4731972, 5578610, 9869665. Rhea 18782, 18781; KEGG R00233; MetaNetX MNXR101412. Closed in the default model.
- H+ + malonyl-CoA → acetyl-CoA + CO2 in the mitochondria. MAR04106 (EC 4.1.1.9), encoded by MLYCD. PMID 101148, 10455107, 15003260, 4180063, 4731972, 5578610, 9869665. Rhea 18782, 18781; KEGG R00233; MetaNetX MNXR101412. Closed in the default model.
- H+ + malonyl-CoA → acetyl-CoA + CO2 in the peroxisome. MAR04107 (EC 4.1.1.9), encoded by MLYCD. PMID 101148, 10455107, 15003260, 4180063, 4731972, 5578610, 9869665. Rhea 18782, 18781; KEGG R00233; MetaNetX MNXR101412. Closed in the default model.
- ATP + H+ + propanoate → PPi + propinol adenylate in the cytosol. MAR04459 (EC 6.2.1.1, 6.2.1.17), encoded by ACSS3 or ACSS2 or ACSS1. PMID 10843999, 1924964, 2009071, 2884217, 7341659. KEGG R01354; MetaNetX MNXR105322, MNXR106947. Closed in the default model.
- acetoacetate + H+ → acetone + CO2 in the mitochondria. MAR04464 (EC 4.1.1.4), no gene assigned. PMID 4076528, 4624981, 963888. Rhea 19730, 19729; KEGG R01366; MetaNetX MNXR95442.
- 3-hydroxypropionyl-CoA + H2O → CoA + H+ + hydracrylate in the mitochondria. MAR04741 (EC 3.1.2.4), encoded by HIBCH. PMID 10989434, 8188708, 8824301. KEGG R03158; MetaNetX MNXR94900.
- hydracrylate + NAD+ → 3-oxopropanoate + H+ + NADH in the mitochondria. MAR04497 (EC 1.1.1.59), encoded by DHCR24. PMID 13672942. KEGG R01608; MetaNetX MNXR94902.
- 3-oxopropanoate + CoA + NAD+ → acetyl-CoA + CO2 + NADH in the mitochondria. MAR04282 (EC 1.2.1.18, 1.2.1.27), encoded by ALDH6A1. PMID 10989432, 1527093, 2768248, 4285894. Rhea 22993, 22992; KEGG R00705; MetaNetX MNXR101665. Closed in the default model.
- 2 H+ + malonyl-CoA + NADPH ⇌ H2O + NADP+ + 3-oxopropionyl-CoA in the mitochondria. MAR09803, no gene assigned. KEGG R00744; MetaNetX MNXR102146.
- 3-hydroxypropionyl-CoA + NADP+ ⇌ H+ + NADPH + 3-oxopropionyl-CoA in the mitochondria. MAR09804 (EC 1.1.1.-), encoded by HSD17B14 or HSD3B7 or DHRS2 or HTATIP2 or RDH10 or MDH1B or RDH12 or CBR4 or CTBP1 or RDH13 or BDH2 or HSD11B1L or SDR9C7 or SDR16C5 or HSD11B2 or SDR42E2 or SDR42E1 or WWOX or AKR1C1 or ADH5 or AKR1B10 or HSD17B11 or AKR1C4 or HSD17B8 or AKR1B15 or RDH14. KEGG R04919; MetaNetX MNXR100685.
- ATP + CoA + propanoate → ADP + Pi + propanoyl-CoA in the cytosol. Acetate Coenzyme A Ligase (ADP-Forming) (EC 6.2.1.13), encoded by ACSS2. PMID 10843999. Rhea 29844, 29843; MetaNetX MNXR95221. Closed in the default model.
- H+ + NADH + 2-Methyl-3-Oxo-Valerate → NAD+ + 2-Methyl-3-Hydroxy-Valerate in the cytosol. Formation of 2-Methyl-3-Hydroxy-Valerate, no gene assigned. Closed in the default model.